One subsystem of NaH2_transposed_filled_constrained (YahyaFarooqi/AntiGEM), a genome-scale metabolic model of Bacillus subtilis subsp. subtilis str. 168: 3 reactions and 10 genes.
The model file names no subsystems; reactions are grouped by the subsystem or pathway that their identifiers have in BiGG, VMH, KEGG or MetaCyc, so a group may be only a fragment of its pathway.

1. Cytochrome c reductase  menaquinol 7 3 protons
   2 Ferricytochrome c C42H50FeN8O6S2 [cytosol] + H+ [cytosol] + Menaquinol 7 [cytosol] -> 2 Ferrocytochrome c C42H50FeN8O6S2 [cytosol] + 3 H+ [extracellular space] + Menaquinone 7 [cytosol]
   Genes: qcrA [BSU22560] and qcrB [BSU22550] and qcrC [BSU22540]

2. Cytochrome c oxidase  He   2, EC 1.9.3.1
   2 Ferrocytochrome c C42H50FeN8O6S2 [cytosol] + 6 H+ [cytosol] + 0.5 O2 [cytosol] -> 2 Ferricytochrome c C42H50FeN8O6S2 [cytosol] + H2O [cytosol] + 4 H+ [extracellular space]
   Genes: ctaC [BSU14890] and ctaD [BSU14900] and ctaE [BSU14910] and ctaF [BSU14920]

3. NADH dehydrogenase  Menaquinone 7  no proton
   H+ + Menaquinone 7 + NADH -> Menaquinol 7 + NAD+  (cytosol)
   Genes: yutJ [BSU32200] or ndh [BSU12290] or yumB [BSU32100]

Subsystem: Membrane bioenergetics